One subsystem of 1496.2358.PATRIC.KEGGprot.bhi (csbl/cdifficile_diet_interactions), a genome-scale metabolic model of an organism or community that the file does not name: 3 reactions and 4 genes.
The model file names no subsystems; reactions are grouped by the subsystem or pathway that their identifiers have in BiGG, VMH, KEGG or MetaCyc, so a group may be only a fragment of its pathway.
The model names genes by KEGG entries, such as wci:WS105_0555. These are probably homologs, not this organism's own genes.

1. Biotin:CoA ligase (AMP-forming), EC 6.2.1.11, 6.3.4.10, 6.3.4.11
   BIOT + ATP => Biotinyl-5-AMP + PPi  (cytosol)
   Genes: wci:WS105_0555 or hwc:Hqrw_3305 or cdf:CD630_35580

2. Biotinyl-5'-AMP:apo-[carboxylase] ligase (AMP-forming), EC 6.3.4.10, 6.3.4.11, 6.3.4.15
   Apo-[carboxylase] + Biotinyl-5-AMP <=> AMP + 2 H+ + Holo-[carboxylase]  (cytosol)
   Genes: wci:WS105_0555 or hwc:Hqrw_3305 or cdf:CD630_35580

3. 7,8-Diaminononanoate:carbon-dioxide cyclo-ligase, EC 6.3.3.3
   7-8-Diaminononanoate + ATP + CO2 => Dethiobiotin + ADP + Phosphate + 3 H+  (cytosol)
   Genes: sgl:SG1466

Subsystem: Biotin metabolism